# Cardiolipin Biosynthesis CL(20:5(5Z,8Z,11Z,14Z,17Z)/22:6(4Z,7Z,10Z,13Z,16Z,19Z)/22:6(4Z,7Z,10Z,13Z,16Z,19Z)/18:4(6Z,9Z,12Z,15Z)) (SMP0287516)

Organism: Homo sapiens
Category: Metabolite Pathway / Metabolic

## Description
Cardiolipin (CL) is an important component of the inner mitochondrial membrane where it constitutes about 20% of the total lipid composition. It is essential for the optimal function of numerous enzymes that are involved in mitochondrial energy metabolism (Wikipedia). Cardiolipin biosynthesis occurs mainly in the mitochondria, but there also exists an alternative synthesis route for CDP-diacylglycerol that takes place in the endoplasmic reticulum. This second route may supplement this pathway. All membrane-localized enzymes are coloured dark green in the image. First, dihydroxyacetone phosphate (or glycerone phosphate) from glycolysis is used by the cytosolic enzyme glycerol-3-phosphate dehydrogenase [NAD(+)] to synthesize sn-glycerol 3-phosphate. Second, the mitochondrial outer membrane enzyme glycerol-3-phosphate acyltransferase esterifies an acyl-group to the sn-1 position of sn-glycerol 3-phosphate to form 1-acyl-sn-glycerol 3-phosphate (lysophosphatidic acid or LPA). Third, the enzyme 1-acyl-sn-glycerol-3-phosphate acyltransferase converts LPA into phosphatidic acid (PA or 1,2-diacyl-sn-glycerol 3-phosphate) by esterifying an acyl-group to the sn-2 position of the glycerol backbone. PA is then transferred to the inner mitochondrial membrane to continue cardiolipin synthesis. Fourth, magnesium-dependent phosphatidate cytidylyltransferase catalyzes the conversion of PA into CDP-diacylglycerol. Fifth, CDP-diacylglycerol--glycerol-3-phosphate 3-phosphatidyltransferase synthesizes phosphatidylglycerophosphate (PGP). Sixth, phosphatidylglycerophosphatase and protein-tyrosine phosphatase dephosphorylates PGP to form phosphatidylglycerol (PG). Last, cardiolipin synthase catalyzes the synthesis of cardiolipin by transferring a phosphatidyl group from a second CDP-diacylglycerol to PG. It requires a divalent metal cation cofactor.

## Proteins
Glycerol-3-phosphate dehydrogenase [NAD(+)], cytoplasmic (GPD1, P21695); 1-Acyl-sn-glycerol-3-phosphate acyltransferase epsilon (AGPAT5, Q9NUQ2); Phosphatidate cytidylyltransferase 2 (CDS2, O95674); CDP-diacylglycerol--glycerol-3-phosphate 3-phosphatidyltransferase, mitochondrial (PGS1, Q32NB8); Phosphatidylglycerophosphatase and protein-tyrosine phosphatase 1 (PTPMT1, Q8WUK0); Cardiolipin synthase (CRLS1, Q9UJA2); Glycerol-3-phosphate acyltransferase

## Genes in the diagram
GPAM

## Metabolites
Coenzyme A; Cytidine monophosphate; Cytidine triphosphate; Dihydroxyacetone phosphate; Docosahexaenoyl-CoA; Eicosapentaenoyl-CoA; Glycerol 3-phosphate; Hydrogen Ion; LysoPA(20:5(5Z,8Z,11Z,14Z,17Z)/0:0); NAD; NADH; PA(20:5(5Z,8Z,11Z,14Z,17Z)/22:6(4Z,7Z,10Z,13Z,16Z,19Z)); PG(16:0/16:0); Phosphate; Pyrophosphate; Water

## Reactions among these elements
1. Dihydroxyacetone phosphate + NADH => Glycerol 3-phosphate + NAD; catalysed by Glycerol-3-phosphate dehydrogenase [NAD(+)], cytoplasmic (GPD1)
2. Eicosapentaenoyl-CoA + Glycerol 3-phosphate => Coenzyme A + LysoPA(20:5(5Z,8Z,11Z,14Z,17Z)/0:0); catalysed by Glycerol-3-phosphate acyltransferase (GPAM)
3. LysoPA(20:5(5Z,8Z,11Z,14Z,17Z)/0:0) + Docosahexaenoyl-CoA => Coenzyme A + PA(20:5(5Z,8Z,11Z,14Z,17Z)/22:6(4Z,7Z,10Z,13Z,16Z,19Z)); catalysed by 1-Acyl-sn-glycerol-3-phosphate acyltransferase epsilon

## References
PMID 16678169, PMID 21173190, PMID 22409430, PMID 18238778, PMID 16460752, PMID 24549054, PMID 7772607, PMID 14702039, PMID 17974005